Transport in an organism or community that the file does not name
Subsystem of ModelinRefCondition_dgdg180_c (bgoli/cbmpy-dev), a genome-scale metabolic model of an organism or community that the file does not name. It holds 35 reactions.
The model file names no subsystems; reactions are grouped by the subsystem or pathway that their identifiers have in BiGG, VMH, KEGG or MetaCyc, so a group may be only a fragment of its pathway.

1. ETOHtpp
   Ethanol [periplasm] <=> Ethanol [cytosol]

2. D-fructose transport in via proton symport (periplasm) (FRUt3)
   H+ [periplasm] + D-Fructose [periplasm] => H+ [cytosol] + D-Fructose [cytosol]

3. sucrose ABC transporter (periplasm) (SUCRabcpp_syn)
   ATP [cytosol] + H2O [cytosol] + Sucrose [periplasm] => ADP [cytosol] + H+ [cytosol] + Phosphate [cytosol] + Sucrose [cytosol]

4. pyruvate transport via diffusion (periplasm to cytosol) (PYRtpp)
   H+ [periplasm] + Pyruvate [periplasm] <=> H+ [cytosol] + Pyruvate [cytosol]

5. spermidine transport in via proton symport (SPMDt2pp)
   H+ [periplasm] + Spermidine [periplasm] => H+ [cytosol] + Spermidine [cytosol]

6. alpha-ketoglutarate transport via diffusion (periplasm to cytosol) (AKGtpp)
   H+ [periplasm] + 2-Oxoglutarate [periplasm] <=> H+ [cytosol] + 2-Oxoglutarate [cytosol]

7. Cobalt (Co+2) ABC transporter (periplasm) (COBALT2abcpp_syn)
   ATP [cytosol] + H2O [cytosol] + Co2+ [periplasm] => ADP [cytosol] + H+ [cytosol] + Phosphate [cytosol] + Co2+ [cytosol]

8. ARGDH
   H2O [cytosol] + L-Arginine [cytosol] + Flavin adenine dinucleotide oxidized [cytosol] => Ammonium [cytosol] + 5-Guanidino-2-oxopentanoate [cytosol] + FADH2 [extracellular space]

9. Photon transport ext (PHOtex)
   Photon [extracellular space] <=> Photon [periplasm]

10. Photon transport pp (PHOtpp)
   Photon [periplasm] <=> Photon [cytosol]

11. Copper (Cu+2) ABC transporter (periplasm) (CU2abcpp_syn)
   ATP [cytosol] + H2O [cytosol] + Cu2+ [periplasm] => ADP [cytosol] + H+ [cytosol] + Phosphate [cytosol] + Cu2+ [cytosol]

12. Copper (Cu+2) ABC transporter (periplasm) (CU2abcu_syn), EC 3.6.3, 3.6.3.4
   ATP [cytosol] + H2O [cytosol] + Cu2+ [cytosol] => ADP [cytosol] + H+ [cytosol] + Phosphate [cytosol] + Cu2+ [thylakoid lumen]

13. Active co2 transporter facilitator (tilacoide) (NDH1_3u)
   3 H+ [cytosol] + H2O [cytosol] + Nicotinamide adenine dinucleotide phosphate - reduced [cytosol] + Plastoquinone [thylakoid lumen] + CO2 [periplasm] => Nicotinamide adenine dinucleotide phosphate [cytosol] + Bicarbonate [cytosol] + 3 H+ [thylakoid lumen] + Plastoquinol [thylakoid lumen]

14. succinate transport via diffusion (periplasm to cytosol) (SUCCtpp)
   H+ [periplasm] + Succinate [periplasm] <=> H+ [cytosol] + Succinate [cytosol]

15. SUCD2pp
   Plastoquinone [periplasm] + FADH2 [extracellular space] => Plastoquinol [periplasm] + Flavin adenine dinucleotide oxidized [cytosol]

16. glycine transport via ABC system (GLYabcpp)
   ATP [cytosol] + H2O [cytosol] + Glycine [periplasm] => ADP [cytosol] + H+ [cytosol] + Phosphate [cytosol] + Glycine [cytosol]

17. Glucosylglycerol transport via diffusion (extracellular to periplasm) (GLCGLYCtex)
   2-(beta-D-Glucosyl)-sn-glycerol [extracellular space] <=> 2-(beta-D-Glucosyl)-sn-glycerol [periplasm]

18. Glucosylglycerol ABC transporter (periplasm) (GLCGLYCabcpp_syn)
   ATP [cytosol] + H2O [cytosol] + 2-(beta-D-Glucosyl)-sn-glycerol [periplasm] => ADP [cytosol] + H+ [cytosol] + Phosphate [cytosol] + 2-(beta-D-Glucosyl)-sn-glycerol [cytosol]

19. pyruvate transport via diffusion (periplasm to cytosol) (CITtpp)
   H+ [periplasm] + Citrate [periplasm] <=> H+ [cytosol] + Citrate [cytosol]

20. SUCD2u
   Plastoquinone [thylakoid lumen] + FADH2 [extracellular space] => Plastoquinol [thylakoid lumen] + Flavin adenine dinucleotide oxidized [cytosol]

21. Ni (Ni+2) transport via diffusion (extracellular to periplasm) (Ni2tex)
   nickel [extracellular space] <=> nickel [periplasm]

22. Nickle (Ni+2) ABC transporter (periplasm) (NI2abcpp_syn)
   ATP [cytosol] + H2O [cytosol] + nickel [periplasm] => ADP [cytosol] + H+ [cytosol] + Phosphate [cytosol] + nickel [cytosol]

23. L-serine transport via ABC system (periplasm) (SERabcpp)
   ATP [cytosol] + H2O [cytosol] + L-Serine [periplasm] => ADP [cytosol] + H+ [cytosol] + Phosphate [cytosol] + L-Serine [cytosol]

24. NDH2_pp
   H+ [cytosol] + Nicotinamide adenine dinucleotide - reduced [cytosol] + Plastoquinone [periplasm] => Nicotinamide adenine dinucleotide [cytosol] + Plastoquinol [periplasm]

25. Malate transport via diffusion (periplasm to cytosol) (MALtpp)
   H+ [periplasm] + L-Malate [periplasm] <=> H+ [cytosol] + L-Malate [cytosol]

26. Potasium transport via diffusion (extracellular to periplasm) (Kex)
   potassium [extracellular space] <=> potassium [periplasm]

27. Potasium ireversible transport (periplasm) (Ktpp)
   H+ [periplasm] + potassium [periplasm] => H+ [cytosol] + potassium [cytosol]

28. TRAP system glutamate simport (periplasm) (GLUttrappp)
   H+ [periplasm] + L-Glutamate [periplasm] => H+ [cytosol] + L-Glutamate [cytosol]

29. fumarate transport via diffusion (periplasm to cytosol) (FUMtpp)
   H+ [periplasm] + Fumarate [periplasm] <=> H+ [cytosol] + Fumarate [cytosol]

30. Active co2 transporter facilitator (periplasm) (NDH1_4pp)
   3 H+ [cytosol] + H2O [cytosol] + Nicotinamide adenine dinucleotide phosphate - reduced [cytosol] + Plastoquinone [periplasm] + CO2 [periplasm] => Nicotinamide adenine dinucleotide phosphate [cytosol] + Bicarbonate [cytosol] + 3 H+ [periplasm] + Plastoquinol [periplasm]

31. O2 transport (diffusion), pp (O2tc)
   O2 [periplasm] <=> O2 [cytosol]

32. BiomassPept
   Peptidoglycan subunit of Synechocystis sp. PCC8603 [periplasm] + 0.83 ATP [cytosol] + 0.83 H2O [cytosol] => 0.83 ADP [cytosol] + 0.83 Phosphate [cytosol] + 0.83 H+ [cytosol] + Biomass Peptidoglycan [periplasm]

33. 23DBtex
   butane-2,3-diol [extracellular space] <=> butane-2,3-diol [periplasm]

34. 23DBtpp
   butane-2,3-diol [periplasm] <=> butane-2,3-diol [cytosol]

35. iron (III) transport via ABC system (FE3abc), EC 3.6.3.30
   ATP [cytosol] + H2O [cytosol] + Fe3+ [periplasm] => ADP [cytosol] + H+ [cytosol] + Phosphate [cytosol] + Fe3+ [cytosol]